bin_35_metaspades (gzampieri/coco_paper): Glutamate metabolism
Organism: an organism or community that the file does not name
5 reactions and 5 genes.
The model file names no subsystems; reactions are grouped by the subsystem or pathway that their identifiers have in BiGG, VMH, KEGG or MetaCyc, so a group may be only a fragment of its pathway.

reaction | equation | compartment | EC | gene rule | PMID
GLNS: Glutamine synthetase | ATP + L-Glutamate + Ammonium → ADP + L-Glutamine + H+ + Phosphate | cytosol | 6.3.1.2 | bin_35_metaspades__8_20 | -
GLUSx: Glutamate synthase  NADH2 | 2-Oxoglutarate + L-Glutamine + H+ + Nicotinamide adenine dinucleotide - reduced → 2 L-Glutamate + Nicotinamide adenine dinucleotide | cytosol | 1.4.1.14 | bin_35_metaspades__2_63 | -
GLUDC: Glutamate Decarboxylase | L-Glutamate + H+ → 4-Aminobutanoate + CO2 | cytosol | 4.1.1.15 | bin_35_metaspades__1_566 | -
GLUDxi: Glutamate dehydrogenase  NAD | L-Glutamate + H2O + Nicotinamide adenine dinucleotide → 2-Oxoglutarate + H+ + Nicotinamide adenine dinucleotide - reduced + Ammonium | cytosol | 1.4.1.4 | bin_35_metaspades__2_189 | -
GLUSy: Glutamate synthase (NADPH) | 2-Oxoglutarate + L-Glutamine + H+ + Nicotinamide adenine dinucleotide phosphate - reduced → 2 L-Glutamate + Nicotinamide adenine dinucleotide phosphate | cytosol | 1.4.1.13 | bin_35_metaspades__4_63 | -